Nostoc-punctiforme (paromita98/RECONSTRUCTION-OF-GENOME-SCALE-METABOLIC-MODEL): toxoflavin biosynthesis
Organism: Nostoc punctiforme
5 reactions and 2 genes.

- 3 H2O + GTP → PPi + 3 H+ + Formate + 2,5-Diamino-6-(5'-phosphoribosylamino)-4-pyrimidineone in the cytosol. GTP 7,8-8,9-dihydrolase (diphosphate-forming) (EC 3.5.4.25), encoded by NC_010628_1_4406030_4404459.
- H2O + H+ + 2,5-Diamino-6-(5'-phosphoribosylamino)-4-pyrimidineone → NH3 + 5-Amino-6--5-phosphoribosylaminouracil in the cytosol. 2,5-Diamino-6-hydroxy-4-(5-phosphoribosylamino)-pyrimidine 2-aminohydrolase (EC 3.5.4.26), encoded by NC_010628_1_15117_16202.
- NADP + 5-Amino-6--5-phosphoribitylaminouracil ⇌ H+ + NADPH + 5-Amino-6--5-phosphoribosylaminouracil in the cytosol. 5-amino-6-(5-phosphoribitylamino)uracil:NADP+ 1'-oxidoreductase (EC 1.1.1.193), encoded by NC_010628_1_15117_16202.
- H2O + H+ + 2,5-diamino-6-ribitylamino-4(3H)-pyrimidinone 5'-phosphate → NH3 + 5-Amino-6--5-phosphoribitylaminouracil in the cytosol. 2,5-diamino-6-ribitylamino-4(3H)-pyrimidinone 5'-phosphate deaminase (EC 3.5.4.26), encoded by NC_010628_1_15117_16202.
- H2O + 5-Amino-6--5-phosphoribitylaminouracil → Phosphate + 4--1-D-Ribitylamino-5-aminouracil in the cytosol. pyrimidine phosphatase (EC 3.1.3.104), no gene assigned.

Genes: NC_010628_1_4406030_4404459, NC_010628_1_15117_16202